A KEGG organism pathway
Organism: Brucella ceti TE10759-12 (Prokaryotes > Bacteria > Alphaproteobacteria > Brucella)
The steps and any description are KEGG's general ones. This genome's genes are matched to them by orthology.
Only part of this genome's gene assignments is listed here.

Reaction sequence 1:
1. Pyruvate + Thiamin diphosphate => 2-(alpha-Hydroxyethyl)thiamine diphosphate. Pyruvate + Thiamin diphosphate <=> 2-(alpha-Hydroxyethyl)thiamine diphosphate + CO2 (R00014, EC 1.2.4.1). Catalysed by pyruvate dehydrogenase E1 component subunit alpha: V910_100858; pyruvate dehydrogenase E1 component subunit beta: V910_100859.
2. 2-(alpha-Hydroxyethyl)thiamine diphosphate + Enzyme N6-(lipoyl)lysine <=> [Dihydrolipoyllysine-residue acetyltransferase] S-acetyldihydrolipoyllysine + Thiamin diphosphate (R03270, EC 1.2.4.1). Catalysed by pyruvate dehydrogenase E1 component subunit alpha: V910_100858; pyruvate dehydrogenase E1 component subunit beta: V910_100859.
3. [Dihydrolipoyllysine-residue acetyltransferase] S-acetyldihydrolipoyllysine => Acetyl-CoA + Enzyme N6-(dihydrolipoyl)lysine. Acetyl-CoA + Enzyme N6-(dihydrolipoyl)lysine <=> CoA + [Dihydrolipoyllysine-residue acetyltransferase] S-acetyldihydrolipoyllysine (R02569, EC 2.3.1.12). Catalysed by pyruvate dehydrogenase E2 component (dihydrolipoyllysine-residue acetyltransferase): V910_100860, V910_200058.
- Alternative to steps 1-3: Pyruvate => Acetyl-CoA. Pyruvate + CoA + NAD+ <=> Acetyl-CoA + CO2 + NADH + H+ (R00209, EC 1.2.1.104). Catalysed by pyruvate dehydrogenase E1 component subunit alpha: V910_100858; pyruvate dehydrogenase E1 component subunit beta: V910_100859; dihydrolipoyl dehydrogenase: V910_100136, lpdA-2 (V910_100861), lpdA (V910_200725); pyruvate dehydrogenase E2 component (dihydrolipoyllysine-residue acetyltransferase): V910_100860, V910_200058.
4. Enzyme N6-(dihydrolipoyl)lysine <=> Enzyme N6-(lipoyl)lysine. Enzyme N6-(dihydrolipoyl)lysine + NAD+ <=> Enzyme N6-(lipoyl)lysine + NADH + H+ (R07618, EC 1.8.1.4). Catalysed by dihydrolipoyl dehydrogenase: V910_100136, lpdA-2, lpdA.

Reaction sequence 2:
1. Octanoyl-[acp] => [Lipoyl-carrier protein E2]-N6-octanoyl-L-lysine. Octanoyl-[acp] + Lipoyl-carrier protein E2 <=> [Lipoyl-carrier protein E2]-N6-octanoyl-L-lysine + Acyl-carrier protein (R12427, EC 2.3.1.181). Catalysed by lipoyl(octanoyl) transferase: V910_200663.
2. [Lipoyl-carrier protein E2]-N6-octanoyl-L-lysine => Enzyme N6-(dihydrolipoyl)lysine. [Lipoyl-carrier protein E2]-N6-octanoyl-L-lysine + [Fe-S] cluster scaffold protein carrying a [4Fe-4S]2+ cluster + 2 S-Adenosyl-L-methionine + 2 Reduced [2Fe-2S] ferredoxin + 8 H+ <=> Enzyme N6-(dihydrolipoyl)lysine + [Fe-S] cluster scaffold protein + 2 Hydrogen sulfide + 4 Fe2+ + 2 L-Methionine + 2 5'-Deoxyadenosine + 2 Oxidized [2Fe-2S] ferredoxin (R12423, EC 2.8.1.8). Catalysed by lipoyl synthase: V910_100862.
3. From the substrate of step 1: Octanoyl-[acp] => [Glycine cleavage system H]-N6-octanoyl-L-lysine. Octanoyl-[acp] + Glycine cleavage system H <=> [Glycine cleavage system H]-N6-octanoyl-L-lysine + Acyl-carrier protein (R12428, EC 2.3.1.181). Catalysed by lipoyl(octanoyl) transferase: V910_200663.
4. [Glycine cleavage system H]-N6-octanoyl-L-lysine => Dihydrolipoylprotein. [Glycine cleavage system H]-N6-octanoyl-L-lysine + [Fe-S] cluster scaffold protein carrying a [4Fe-4S]2+ cluster + 2 S-Adenosyl-L-methionine + 2 Reduced [2Fe-2S] ferredoxin + 8 H+ <=> Dihydrolipoylprotein + [Fe-S] cluster scaffold protein + 2 Hydrogen sulfide + 4 Fe2+ + 2 L-Methionine + 2 5'-Deoxyadenosine + 2 Oxidized [2Fe-2S] ferredoxin (R12424, EC 2.8.1.8). Catalysed by lipoyl synthase: V910_100862.

Reaction sequence 3:
1. Glycine + Lipoylprotein <=> [Protein]-S8-aminomethyldihydrolipoyllysine + CO2 (R03425, EC 1.4.4.2). Catalysed by glycine cleavage system P protein (glycine dehydrogenase): V910_200544.
2. [Protein]-S8-aminomethyldihydrolipoyllysine + Tetrahydrofolate <=> Dihydrolipoylprotein + 5,10-Methylenetetrahydrofolate + Ammonia (R04125, EC 2.1.2.10). Catalysed by glycine cleavage system T protein (aminomethyltransferase): V910_200542.
3. Dihydrolipoylprotein <=> Lipoylprotein. Dihydrolipoylprotein + NAD+ <=> Lipoylprotein + NADH + H+ (R03815, EC 1.8.1.4). Catalysed by dihydrolipoyl dehydrogenase: V910_100136, lpdA-2, lpdA.
4. From the substrate of step 2: Glycine + Tetrahydrofolate => Ammonia + 5,10-Methylenetetrahydrofolate. Glycine + Tetrahydrofolate + NAD+ <=> 5,10-Methylenetetrahydrofolate + Ammonia + CO2 + NADH + H+ (R01221, EC 1.4.1.27). Catalysed by glycine cleavage system P protein (glycine dehydrogenase): V910_200544; dihydrolipoyl dehydrogenase: V910_100136, lpdA-2, lpdA; glycine cleavage system T protein (aminomethyltransferase): V910_200542; glycine cleavage system H protein: gcvH (V910_200543).

Further reactions:
- 2-Oxoglutarate + Thiamin diphosphate => 3-Carboxy-1-hydroxypropyl-ThPP. 2-Oxoglutarate + Thiamin diphosphate <=> 3-Carboxy-1-hydroxypropyl-ThPP + CO2 (R00621, EC 1.2.4.2). Catalysed by 2-oxoglutarate dehydrogenase E1 component: V910_100131.
- 3-Carboxy-1-hydroxypropyl-ThPP + Enzyme N6-(lipoyl)lysine <=> [Dihydrolipoyllysine-residue succinyltransferase] S-succinyldihydrolipoyllysine + Thiamin diphosphate (R03316, EC 1.2.4.2). Catalysed by 2-oxoglutarate dehydrogenase E1 component: V910_100131.
- Links Thiamin diphosphate + 3-Methyl-2-oxobutanoic acid and 2-Methyl-1-hydroxypropyl-ThPP. 3-Methyl-2-oxobutanoic acid + Thiamin diphosphate <=> 2-Methyl-1-hydroxypropyl-ThPP + CO2 (R07599, EC 1.2.4.4). Catalysed by 2-oxoisovalerate dehydrogenase E1 component subunit alpha: V910_200728; 2-oxoisovalerate dehydrogenase E1 component subunit beta: V910_200727; 2-oxoisovalerate dehydrogenase E1 component: V910_200060, V910_200210.
- Links 2-Methyl-1-hydroxypropyl-ThPP + Enzyme N6-(lipoyl)lysine and Thiamin diphosphate + [Dihydrolipoyllysine-residue (2-methylpropanoyl)transferase] S-(2-methylpropanoyl)dihydrolipoyllysine. 2-Methyl-1-hydroxypropyl-ThPP + Enzyme N6-(lipoyl)lysine <=> [Dihydrolipoyllysine-residue (2-methylpropanoyl)transferase] S-(2-methylpropanoyl)dihydrolipoyllysine + Thiamin diphosphate (R07600, EC 1.2.4.4). Catalysed by 2-oxoisovalerate dehydrogenase E1 component subunit alpha: V910_200728; 2-oxoisovalerate dehydrogenase E1 component subunit beta: V910_200727; 2-oxoisovalerate dehydrogenase E1 component: V910_200060, V910_200210.
- Links Thiamin diphosphate + 4-Methyl-2-oxopentanoate and 3-Methyl-1-hydroxybutyl-ThPP. 4-Methyl-2-oxopentanoate + Thiamin diphosphate <=> 3-Methyl-1-hydroxybutyl-ThPP + CO2 (R07601, EC 1.2.4.4). Catalysed by 2-oxoisovalerate dehydrogenase E1 component subunit alpha: V910_200728; 2-oxoisovalerate dehydrogenase E1 component subunit beta: V910_200727; 2-oxoisovalerate dehydrogenase E1 component: V910_200060, V910_200210.
- Links 3-Methyl-1-hydroxybutyl-ThPP + Enzyme N6-(lipoyl)lysine and Thiamin diphosphate + [Dihydrolipoyllysine-residue (2-methylpropanoyl)transferase] S-(3-methylbutanoyl)dihydrolipoyllysine. 3-Methyl-1-hydroxybutyl-ThPP + Enzyme N6-(lipoyl)lysine <=> [Dihydrolipoyllysine-residue (2-methylpropanoyl)transferase] S-(3-methylbutanoyl)dihydrolipoyllysine + Thiamin diphosphate (R07602, EC 1.2.4.4). Catalysed by 2-oxoisovalerate dehydrogenase E1 component subunit alpha: V910_200728; 2-oxoisovalerate dehydrogenase E1 component subunit beta: V910_200727; 2-oxoisovalerate dehydrogenase E1 component: V910_200060, V910_200210.
- Links Thiamin diphosphate + (S)-3-Methyl-2-oxopentanoic acid and 2-Methyl-1-hydroxybutyl-ThPP. (S)-3-Methyl-2-oxopentanoic acid + Thiamin diphosphate <=> 2-Methyl-1-hydroxybutyl-ThPP + CO2 (R07603, EC 1.2.4.4). Catalysed by 2-oxoisovalerate dehydrogenase E1 component subunit alpha: V910_200728; 2-oxoisovalerate dehydrogenase E1 component subunit beta: V910_200727; 2-oxoisovalerate dehydrogenase E1 component: V910_200060, V910_200210.
- Links 2-Methyl-1-hydroxybutyl-ThPP + Enzyme N6-(lipoyl)lysine and Thiamin diphosphate + [Dihydrolipoyllysine-residue (2-methylpropanoyl)transferase] S-(2-methylbutanoyl)dihydrolipoyllysine. 2-Methyl-1-hydroxybutyl-ThPP + Enzyme N6-(lipoyl)lysine <=> [Dihydrolipoyllysine-residue (2-methylpropanoyl)transferase] S-(2-methylbutanoyl)dihydrolipoyllysine + Thiamin diphosphate (R07604, EC 1.2.4.4). Catalysed by 2-oxoisovalerate dehydrogenase E1 component subunit alpha: V910_200728; 2-oxoisovalerate dehydrogenase E1 component subunit beta: V910_200727; 2-oxoisovalerate dehydrogenase E1 component: V910_200060, V910_200210.
- [Dihydrolipoyllysine-residue succinyltransferase] S-glutaryldihydrolipoyllysine => Enzyme N6-(dihydrolipoyl)lysine + Glutaryl-CoA. Glutaryl-CoA + Enzyme N6-(dihydrolipoyl)lysine <=> CoA + [Dihydrolipoyllysine-residue succinyltransferase] S-glutaryldihydrolipoyllysine (R02571, EC 2.3.1.61). Catalysed by 2-oxoglutarate dehydrogenase E2 component (dihydrolipoamide succinyltransferase): V910_100132.
- [Dihydrolipoyllysine-residue succinyltransferase] S-succinyldihydrolipoyllysine => Succinyl-CoA + Enzyme N6-(dihydrolipoyl)lysine. Succinyl-CoA + Enzyme N6-(dihydrolipoyl)lysine <=> CoA + [Dihydrolipoyllysine-residue succinyltransferase] S-succinyldihydrolipoyllysine (R02570, EC 2.3.1.61). Catalysed by 2-oxoglutarate dehydrogenase E2 component (dihydrolipoamide succinyltransferase): V910_100132.

This pathway is Lipoic acid metabolism - Brucella ceti TE10759-12.
KEGG pathway bcet00785
Class: Metabolism > Metabolism of cofactors and vitamins

Modules complete in this genome:
- Glycine cleavage system (M00621)
- Pyruvate oxidation, pyruvate => acetyl-CoA (M00307)
- Lipoic acid biosynthesis, plants and bacteria, octanoyl-ACP => dihydrolipoyl-E2/H (M00881)
